One subsystem of AGORA 1.03 Neisseria macacae ATCC 33926, a genome-scale metabolic model of Neisseria macacae ATCC 33926: 4 reactions and 3 genes.

reaction | equation | compartment | EC | gene rule | PMID
Adenine Phosphoribosyltransferase | Adenine + 5-Phospho-alpha-D-ribose 1-diphosphate → AMP + Diphosphate | cytosol | 2.4.2.7, 2.4.2.8 | g.28897.CDS.86 | -
Guanine Phosphoribosyltransferase | Guanine + 5-Phospho-alpha-D-ribose 1-diphosphate → GMP + Diphosphate | cytosol | 2.4.2.22, 2.4.2.7, 2.4.2.8 | g.28897.CDS.2402 | -
Hypoxanthine Phosphoribosyltransferase (Hypoxanthine) | Hypoxanthine + 5-Phospho-alpha-D-ribose 1-diphosphate → IMP + Diphosphate | cytosol | 2.4.2.8 | g.28897.CDS.2402 | -
uracil phosphoribosyltransferase | 5-Phospho-alpha-D-ribose 1-diphosphate + uracil → Diphosphate + UMP | cytosol | 2.4.2.9 | unknown gene and g.28897.CDS.1285 | -

Subsystem: Nucleotide salvage pathway